One subsystem of DL (cumbof/muODE), a genome-scale metabolic model of an organism or community that the file does not name: 71 reactions and 7 genes.

reaction | equation | compartment | EC | gene rule | PMID
Dodecanoyl-[acyl-carrier protein]:malonyl-CoA C-acyltransferase(decarboxylating, oxoacyl- and enoyl-reducing) | H+ + NADH + (2E)-Dodecenoyl-[acp] => NAD + Dodecanoyl-ACP | cytosol | 1.3.1.9 | CP102280_1_1060 or CP102280_1_2315 | -
dodecanoyl-[acyl-carrier-protein]:malonyl-[acyl-carrier-protein] C-acyltransferase (decarboxylating) | H+ + Dodecanoyl-ACP + Malonyl-acyl-carrierprotein- => CO2 + 3-oxotetradecanoyl-acp + ACP | cytosol | 2.3.1.179, 2.3.1.41 | CP102280_1_1060 or CP102280_1_2312 or CP102280_1_2313 or CP102280_1_2317 | -
(3R)-3-Hydroxytetradecanoyl-[acyl-carrier-protein]:NADP+ oxidoreductase | NADP + HMA <=> H+ + NADPH + 3-oxotetradecanoyl-acp | cytosol | 1.1.1.100 | CP102280_1_1060 or CP102280_1_2313 | -
Dodecanoyl-[acyl-carrier-protein] hydrolase | H2O + Dodecanoyl-ACP => H+ + ACP + ddca | cytosol | 3.1.2.21 | CP102280_1_534 or CP102280_1_540 | -
(3R)-3-Hydroxybutanoyl-[acyl-carrier-protein] hydro-lyase | (R)-3-Hydroxybutanoyl-[acyl-carrier protein] => H2O + But-2-enoyl-[acyl-carrier protein] | cytosol | 4.2.1.59 | - | -
Butyryl-[acyl-carrier protein]:malonyl-CoA C-acyltransferase(decarboxylating, oxoacyl- and enoyl-reducing) | H+ + NADH + But-2-enoyl-[acyl-carrier protein] => NAD + Butyryl-ACP | cytosol | 1.3.1.9 | CP102280_1_1060 or CP102280_1_2315 | -
butyryl-[acyl-carrier protein]:malonyl-[acyl-carrier-protein] C-acyltransferase (decarboxylating) | H+ + Butyryl-ACP + Malonyl-acyl-carrierprotein- => CO2 + 3-Oxohexanoyl-[acp] + ACP | cytosol | 2.3.1.179, 2.3.1.41 | CP102280_1_1060 or CP102280_1_2312 or CP102280_1_2313 or CP102280_1_2317 | -
(3R)-3-Hydroxyhexanoyl-[acyl-carrier-protein]:NADP+ oxidoreductase | NADP + D-3-Hydroxyhexanoyl-[acp] <=> H+ + NADPH + 3-Oxohexanoyl-[acp] | cytosol | 1.1.1.100 | CP102280_1_1060 or CP102280_1_2313 | -
3-hydroxyacyl-[acyl-carrier-protein] dehydratase (n-C4:0) | (R)-3-Hydroxyacyl-[acyl-carrier protein] <=> H2O + But-2-enoyl-[acyl-carrier protein] | cytosol | 4.2.1.59 | - | -
(3R)-3-Hydroxybutanoyl-[acyl-carrier-protein] hydro-lyase | D-3-Hydroxyhexanoyl-[acp] <=> H2O + (2E)-Hexenoyl-[acp] | cytosol | 2.3.1.85, 2.3.1.86 | CP102280_1_1060 or CP102280_1_2313 | -
Hexanoyl-[acyl-carrier protein]:malonyl-CoA C-acyltransferase(decarboxylating, oxoacyl- and enoyl-reducing) | H+ + NADH + (2E)-Hexenoyl-[acp] => NAD + Hexanoyl-ACP | cytosol | 1.3.1.9 | CP102280_1_1060 or CP102280_1_2315 | -
hexanoyl-[acyl-carrier protein]:malonyl-[acyl-carrier-protein] C-acyltransferase (decarboxylating) | H+ + Hexanoyl-ACP + Malonyl-acyl-carrierprotein- => CO2 + 3-oxooctanoyl-acp + ACP | cytosol | 2.3.1.179, 2.3.1.41 | CP102280_1_1060 or CP102280_1_2312 or CP102280_1_2313 or CP102280_1_2317 | -
(3R)-3-Hydroxyoctanoyl-[acyl-carrier-protein]:NADP+ oxidoreductase | NADP + (R)-3-Hydroxyoctanoyl-[acyl-carrier protein] <=> H+ + NADPH + 3-oxooctanoyl-acp | cytosol | 1.1.1.100 | CP102280_1_1060 or CP102280_1_2313 | -
(3R)-3-Hydroxypalmitoyl-[acyl-carrier-protein] hydro-lyase | R-3-hydroxypalmitoyl-acyl-carrierprotein- <=> H2O + (2E)-Hexadecenoyl-[acp] | cytosol | 2.3.1.85, 2.3.1.86 | CP102280_1_1060 or CP102280_1_2313 | -
Hexadecanoyl-[acyl-carrier protein]:malonyl-CoA C-acyltransferase(decarboxylating, oxoacyl- and enoyl-reducing) | H+ + NADH + (2E)-Hexadecenoyl-[acp] => NAD + hexadecanoyl-acp | cytosol | 1.3.1.9 | CP102280_1_1060 or CP102280_1_2315 | -
trans hexadecenoyl-[acp] reductase | H+ + NADH + (2E)-Hexadecenoyl-[acp] => NAD + Palmitoyl-ACP | cytosol | 1.3.1.9 | CP102280_1_2315 | -
(3R)-3-Hydroxybutanoyl-[acyl-carrier-protein] hydro-lyase | (R)-3-Hydroxyoctanoyl-[acyl-carrier protein] => H2O + (2E)-Octenoyl-[acp] | cytosol | 2.3.1.85, 2.3.1.86 | CP102280_1_1060 or CP102280_1_2313 | -
Octanoyl-[acyl-carrier protein]:malonyl-CoA C-acyltransferase(decarboxylating, oxoacyl- and enoyl-reducing) | H+ + NADH + (2E)-Octenoyl-[acp] => NAD + Octanoyl-ACP | cytosol | 1.3.1.9 | CP102280_1_1060 or CP102280_1_2315 | -
Octanoyl-[acyl-carrier protein]:malonyl-[acyl-carrier-protein] C-acyltransferase (decarboxylating) | H+ + Octanoyl-ACP + Malonyl-acyl-carrierprotein- => CO2 + 3-oxodecanoyl-acp + ACP | cytosol | 2.3.1.179, 2.3.1.41 | CP102280_1_1060 or CP102280_1_2312 or CP102280_1_2313 or CP102280_1_2317 | -
(3R)-3-Hydroxydecanoyl-[acyl-carrier-protein]:NADP+ oxidoreductase | H+ + NADPH + 3-oxodecanoyl-acp => NADP + (R)-3-Hydroxydecanoyl-[acyl-carrier protein] | cytosol | 1.1.1.100 | CP102280_1_1060 or CP102280_1_2313 | -
(3R)-3-Hydroxybutanoyl-[acyl-carrier-protein] hydro-lyase | (R)-3-Hydroxydecanoyl-[acyl-carrier protein] <=> H2O + (2E)-Decenoyl-[acp] | cytosol | 2.3.1.85, 2.3.1.86 | CP102280_1_1060 or CP102280_1_2313 | -
Decanoyl-[acyl-carrier protein]:malonyl-CoA C-acyltransferase(decarboxylating, oxoacyl- and enoyl-reducing) | H+ + NADH + (2E)-Decenoyl-[acp] => NAD + Decanoyl-ACP | cytosol | 1.3.1.9 | CP102280_1_1060 or CP102280_1_2315 | -
Decanoyl-[acyl-carrier protein]:malonyl-[acyl-carrier-protein] C-acyltransferase (decarboxylating) | H+ + Decanoyl-ACP + Malonyl-acyl-carrierprotein- => CO2 + 3-oxododecanoyl-acp + ACP | cytosol | 2.3.1.179, 2.3.1.41 | CP102280_1_1060 or CP102280_1_2312 or CP102280_1_2313 or CP102280_1_2317 | -
(3R)-3-Hydroxydodecanoyl-[acyl-carrier-protein]:NADP+ oxidoreductase | NADP + D-3-Hydroxydodecanoyl-[acp] <=> H+ + NADPH + 3-oxododecanoyl-acp | cytosol | 1.1.1.100 | CP102280_1_1060 or CP102280_1_2313 | -
fatty-acyl-ACP hydrolase | H2O + Decanoyl-ACP => H+ + ACP + Decanoate | cytosol | 3.1.2.14 | - | -
fatty-acyl-ACP hydrolase | H2O + Octanoyl-ACP => H+ + ACP + octanoate | cytosol | 3.1.2.14 | - | -
(3R)-3-Hydroxypalmitoyl-[acyl-carrier-protein] hydro-lyase | HMA <=> H2O + (2E)-Tetradecenoyl-[acp] | cytosol | 2.3.1.85, 2.3.1.86 | CP102280_1_1060 or CP102280_1_2313 | -
Tetradecanoyl-[acyl-carrier protein]:malonyl-CoA C-acyltransferase(decarboxylating, oxoacyl- and enoyl-reducing) | H+ + NADH + (2E)-Tetradecenoyl-[acp] => NAD + Myristoyl-ACP | cytosol | 1.3.1.9 | CP102280_1_1060 or CP102280_1_2315 | -
Tetradecanoyl-[acyl-carrier protein]:malonyl-[acyl-carrier-protein] C-acyltransferase (decarboxylating) | H+ + Myristoyl-ACP + Malonyl-acyl-carrierprotein- => CO2 + 3-oxohexadecanoyl-acp + ACP | cytosol | 2.3.1.179, 2.3.1.41 | CP102280_1_1060 or CP102280_1_2312 or CP102280_1_2313 or CP102280_1_2317 | -
(3R)-3-Hydroxypalmitoyl-[acyl-carrier-protein]:NADP+ oxidoreductase | NADP + R-3-hydroxypalmitoyl-acyl-carrierprotein- <=> H+ + NADPH + 3-oxohexadecanoyl-acp | cytosol | 1.1.1.100 | CP102280_1_1060 or CP102280_1_2313 | -
fatty-acyl-ACP hydrolase | H2O + Myristoyl-ACP => H+ + ACP + Myristic acid | cytosol | 3.1.2.14 | - | -
(3R)-3-Hydroxybutanoyl-[acyl-carrier protein]:NADP+ oxidoreductase | NADP + (R)-3-Hydroxybutanoyl-[acyl-carrier protein] <=> H+ + NADPH + Acetoacetyl-ACP | cytosol | 1.1.1.100 | CP102280_1_1060 or CP102280_1_2313 | -
Acyl-[acyl-carrier-protein]:malonyl-[acyl-carrier-protein] C-acyltransferase (decarboxylating) | H+ + Malonyl-acyl-carrierprotein- + Acetyl-ACP => CO2 + Acetoacetyl-ACP + ACP | cytosol | 2.3.1.179, 2.3.1.41 | CP102280_1_1060 or CP102280_1_2312 or CP102280_1_2313 or CP102280_1_2317 | -
4-methyl-3-oxo-hexanoyl-ACP:NADP+ oxidoreductase | H+ + NADPH + 4-methyl-3-oxo-hexanoyl-ACP <=> NADP + 4-methyl-3-hydroxy-hexanoyl-ACP | cytosol | 1.1.1.100 | CP102280_1_2313 | -
6-methyl-3-oxo-octanoyl-ACP:NADP+ oxidoreductase | H+ + NADPH + 6-methyl-3-oxo-octanoyl-ACP <=> NADP + 6-methyl-3-hydroxy-octanoyl-ACP | cytosol | 1.1.1.100 | CP102280_1_2313 | -
8-methyl-3-oxo-decanoyl-ACP:NADP+ oxidoreductase | H+ + NADPH + 8-methyl-3-oxo-decanoyl-ACP <=> NADP + 8-methyl-3-hydroxy-decanoyl-ACP | cytosol | 1.1.1.100 | CP102280_1_2313 | -
10-methyl-3-oxo-dodecanoyl-ACP:NADP+ oxidoreductase | H+ + NADPH + 10-methyl-3-oxo-dodecanoyl-ACP <=> NADP + 10-methyl-3-hydroxy-dodecanoyl-ACP | cytosol | 1.1.1.100 | CP102280_1_2313 | -
12-methyl-3-oxo-tetra-decanoyl-ACP:NADP+ oxidoreductase | H+ + NADPH + 12-methyl-3-oxo-tetra-decanoyl-ACP <=> NADP + 12-methyl-3-hydroxy-tetra-decanoyl-ACP | cytosol | 1.1.1.100 | CP102280_1_2313 | -
14-methyl-3-oxo-hexa-decanoyl-ACP:NADP+ oxidoreductase | H+ + NADPH + 14-methyl-3-oxo-hexa-decanoyl-ACP <=> NADP + 14-methyl-3-hydroxy-hexa-decanoyl-ACP | cytosol | 1.1.1.100 | CP102280_1_2313 | -
5-methyl-3-oxo-hexanoyl-ACP:NADP+ oxidoreductase | H+ + NADPH + 5-methyl-3-oxo-hexanoyl-ACP <=> NADP + 5-methyl-3-hydroxy-hexanoyl-ACP | cytosol | 1.1.1.100 | CP102280_1_2313 | -
7-methyl-3-oxo-octanoyl-ACP:NADP+ oxidoreductase | H+ + NADPH + 7-methyl-3-oxo-octanoyl-ACP <=> NADP + 7-methyl-3-hydroxy-octanoyl-ACP | cytosol | 1.1.1.100 | CP102280_1_2313 | -
9-methyl-3-oxo-decanoyl-ACP:NADP+ oxidoreductase | H+ + NADPH + 9-methyl-3-oxo-decanoyl-ACP <=> NADP + 9-methyl-3-hydroxy-decanoyl-ACP | cytosol | 1.1.1.100 | CP102280_1_2313 | -
11-methyl-3-oxo-dodecanoyl-ACP:NADP+ oxidoreductase | H+ + NADPH + 11-methyl-3-oxo-dodecanoyl-ACP <=> NADP + 11-methyl-3-hydroxy-dodecanoyl-ACP | cytosol | 1.1.1.100 | CP102280_1_2313 | -
13-methyl-3-oxo-tetra-decanoyl-ACP:NADP+ oxidoreductase | H+ + NADPH + 13-methyl-3-oxo-tetra-decanoyl-ACP <=> NADP + 13-methyl-3-hydroxy-tetra-decanoyl-ACP | cytosol | 1.1.1.100 | CP102280_1_2313 | -
15-methyl-3-oxo-hexa-decanoyl-ACP:NADP+ oxidoreductase | H+ + NADPH + 15-methyl-3-oxo-hexa-decanoyl-ACP <=> NADP + 15-methyl-3-hydroxy-hexa-decanoyl-ACP | cytosol | 1.1.1.100 | CP102280_1_2313 | -
4-methyl-3-oxo-pentanoyl-ACP:NADP+ oxidoreductase | H+ + NADPH + 4-methyl-3-oxo-pentanoyl-ACP <=> NADP + 4-methyl-3-hydroxy-pentanoyl-ACP | cytosol | 1.1.1.100 | CP102280_1_2313 | -
6-methyl-3-oxo-heptanoyl-ACP:NADP+ oxidoreductase | H+ + NADPH + 6-methyl-3-oxo-heptanoyl-ACP <=> NADP + 6-methyl-3-hydroxy-heptanoyl-ACP | cytosol | 1.1.1.100 | CP102280_1_2313 | -
8-methyl-3-oxo-nonanoyl-ACP:NADP+ oxidoreductase | H+ + NADPH + 8-methyl-3-oxo-nonanoyl-ACP <=> NADP + 8-methyl-3-hydroxy-nonanoyl-ACP | cytosol | 1.1.1.100 | CP102280_1_2313 | -
10-methyl-3-oxo-undecanoyl-ACP:NADP+ oxidoreductase | H+ + NADPH + 10-methyl-3-oxo-undecanoyl-ACP <=> NADP + 10-methyl-3-hydroxy-undecanoyl-ACP | cytosol | 1.1.1.100 | CP102280_1_2313 | -
12-methyl-3-oxo-tridecanoyl-ACP:NADP+ oxidoreductase | H+ + NADPH + 12-methyl-3-oxo-tridecanoyl-ACP <=> NADP + 12-methyl-3-hydroxy-tridecanoyl-ACP | cytosol | 1.1.1.100 | CP102280_1_2313 | -
14-methyl-3-oxo-pentadecanoyl-ACP:NADP+ oxidoreductase | H+ + NADPH + 14-methyl-3-oxo-pentadecanoyl-ACP <=> NADP + 14-methyl-3-hydroxy-pentadecanoyl-ACP | cytosol | 1.1.1.100 | CP102280_1_2313 | -
3-Hydroxyoctodecanoyl-ACP:NADP+ oxidoreductase | H+ + NADPH + 3-Oxooctodecanoyl-ACP <=> NADP + 3-Hydroxyoctodecanoyl-ACP | cytosol | 1.1.1.100 | CP102280_1_2313 | -
acyl-[acyl-carrier-protein]:NAD+ oxidoreductase | H+ + NADH + trans-2,3-Dehydroacyl-[acyl-carrier protein] => NAD + Acyl-[acyl-carrier protein] | cytosol | 1.3.1.9 | CP102280_1_2315 | -
(3R)-3-Hydroxypalmitoyl-[acyl-carrier protein] hydro-lyase | R-3-hydroxypalmitoyl-acyl-carrierprotein- <=> H2O + 2-Hexadecenoyl-[acyl-carrier protein] | cytosol | 4.2.1.59 | - | -
rxn07579 | H+ + NADH + (2E)-Octadecenoyl-[acp] => NAD + Stearoyl-[acyl-carrier protein] | cytosol | 1.3.1.9 | CP102280_1_2315 | -
RXN-9548 | H2O + Stearoyl-[acyl-carrier protein] => H+ + ACP + ocdca | cytosol | 3.1.2.14 | - | -
3-oxoacyl-[acyl-carrier-protein] reductase (n-C12:1) | H+ + NADPH + 3-oxo-cis-dodec-5-enoyl-[acyl-carrier protein] <=> NADP + (R)-3-hydroxy-cis-dodec-5-enoyl-[acyl-carrier protein] | cytosol | 1.1.1.100 | CP102280_1_2313 | -
3-hydroxyacyl-[acyl-carrier-protein] dehydratase (n-C12:1) | (R)-3-hydroxy-cis-dodec-5-enoyl-[acyl-carrier protein] => H2O + trans-3-cis-5-dodecenoyl-[acyl-carrier protein] | cytosol | 4.2.1.59 | - | -
enoyl-[acyl-carrier-protein] reductase (NADH) (n-C12:1) | H+ + NADH + trans-3-cis-5-dodecenoyl-[acyl-carrier protein] <=> NAD + cis-dodec-5-enoyl-[acyl-carrier protein] | cytosol | 1.3.1.9 | CP102280_1_2315 | -
3-oxoacyl-[acyl-carrier-protein] reductase (n-C14:1) | H+ + NADPH + 3-oxo-cis-myristol-7-eoyl-[acyl-carrier protein] <=> NADP + (R)-3-hydroxy-cis-myristol-7-eoyl-[acyl-carrier protein] | cytosol | 1.1.1.100 | CP102280_1_2313 | -
3-hydroxyacyl-[acyl-carrier-protein] dehydratase (n-C14:1) | (R)-3-hydroxy-cis-myristol-7-eoyl-[acyl-carrier protein] => H2O + trans-3-cis-7-myristoleoyl-[acyl-carrier protein] | cytosol | 4.2.1.59 | - | -
enoyl-[acyl-carrier-protein] reductase (NADH) (n-C14:1) | H+ + NADH + trans-3-cis-7-myristoleoyl-[acyl-carrier protein] <=> NAD + Tetradecenoyl-ACP | cytosol | 1.3.1.9 | CP102280_1_2315 | -
3-oxoacyl-[acyl-carrier-protein] reductase (n-C16:1) | H+ + NADPH + 3-oxo-cis-palm-9-eoyl-[acyl-carrier protein] <=> NADP + (R)-3-hydroxy-cis-palm-9-eoyl-[acyl-carrier protein] | cytosol | 1.1.1.100 | CP102280_1_2313 | -
3-hydroxyacyl-[acyl-carrier-protein] dehydratase (n-C16:1) | (R)-3-hydroxy-cis-palm-9-eoyl-[acyl-carrier protein] => H2O + trans-3-cis-9-palmitoleoyl-[acyl-carrier protein] | cytosol | 4.2.1.59 | - | -
enoyl-[acyl-carrier-protein] reductase (NADH) (n-C16:1) | H+ + NADH + trans-3-cis-9-palmitoleoyl-[acyl-carrier protein] <=> NAD + Hexadecenoyl-ACP | cytosol | 1.3.1.9 | CP102280_1_2315 | -
3-oxoacyl-[acyl-carrier-protein] reductase (n-C18:0) | H+ + NADPH + 3-Oxooctadecanoyl-[acyl-carrier protein] <=> NADP + R-3-Hydroxyoctadecanoyl-acyl-carrierprotein- | cytosol | 1.1.1.100 | CP102280_1_2313 | -
3-hydroxyacyl-[acyl-carrier-protein] dehydratase (n-C18:0) | R-3-Hydroxyoctadecanoyl-acyl-carrierprotein- => H2O + trans-octadec-2-enoyl-[acyl-carrier protein] | cytosol | 4.2.1.59 | - | -
3-oxoacyl-[acyl-carrier-protein] reductase (n-C18:1) | H+ + NADPH + 3-oxo-cis-vacc-11-enoyl-[acyl-carrier protein] <=> NADP + (R)-3-hydroxy-cis-vacc-11-enoyl-[acyl-carrier protein] | cytosol | 1.1.1.100 | CP102280_1_2313 | -
3-hydroxyacyl-[acyl-carrier-protein] dehydratase (n-C18:1) | (R)-3-hydroxy-cis-vacc-11-enoyl-[acyl-carrier protein] => H2O + trans-3-cis-11-vacceoyl-[acyl-carrier protein] | cytosol | 4.2.1.59 | - | -
enoyl-[acyl-carrier-protein] reductase (NADH) (n-C18:1) | H+ + NADH + trans-3-cis-11-vacceoyl-[acyl-carrier protein] <=> NAD + Octadecenoyl-ACP | cytosol | 1.3.1.9 | CP102280_1_2315 | -
fatty-acyl-ACP hydrolase | H2O + Octadecanoyl-ACP => H+ + ACP + ocdca | cytosol | 3.1.2.14 | - | -

Genes: CP102280_1_1060, CP102280_1_2315, CP102280_1_2313, CP102280_1_2312, CP102280_1_2317, CP102280_1_534, CP102280_1_540

Subsystem: cis-vaccenate biosynthesis